# Biosynthesis of secondary metabolites - Adhaeribacter swui (part 1 of 3)
KEGG pathway aswu01110
Organism: Adhaeribacter swui (Prokaryotes > Bacteria > Bacteroidota > Adhaeribacter)
Genes are placed on KEGG's reference pathway by orthology. The organism may not use every step.
Class: Pathway map

Valine/isoleucine biosynthesis, pyruvate => valine / 2-oxobutanoate => isoleucine (module M00019, complete in this genome)
1. Pyruvate <=> (S)-2-Acetolactate. (S)-2-Acetolactate + CO2 <=> 2 Pyruvate (R00226, EC 2.2.1.6). Catalysed by acetolactate synthase I/II/III large subunit: ilvB (HUW51_01190), ilvB (HUW51_07085); acetolactate synthase I/III small subunit: ilvN (HUW51_07080).
2. (S)-2-Acetolactate <=> 3-Hydroxy-3-methyl-2-oxobutanoic acid (R05071, EC 1.1.1.86). Catalysed by ketol-acid reductoisomerase: ilvC (HUW51_07075).
3. 3-Hydroxy-3-methyl-2-oxobutanoic acid <=> (R)-2,3-Dihydroxy-3-methylbutanoate. (R)-2,3-Dihydroxy-3-methylbutanoate + NADP+ <=> 3-Hydroxy-3-methyl-2-oxobutanoic acid + NADPH + H+ (R04440, EC 1.1.1.86). Catalysed by ketol-acid reductoisomerase: ilvC.
  Alternative to steps 2-3: (S)-2-Acetolactate => (R)-2,3-Dihydroxy-3-methylbutanoate. (R)-2,3-Dihydroxy-3-methylbutanoate + NADP+ <=> (S)-2-Acetolactate + NADPH + H+ (R04439, EC 1.1.1.86). Catalysed by ketol-acid reductoisomerase: ilvC.
4. (R)-2,3-Dihydroxy-3-methylbutanoate <=> 3-Methyl-2-oxobutanoic acid. (R)-2,3-Dihydroxy-3-methylbutanoate <=> 3-Methyl-2-oxobutanoic acid + H2O (R04441, EC 4.2.1.9). Catalysed by dihydroxy-acid dehydratase: ilvD (HUW51_07095).
5. 3-Methyl-2-oxobutanoic acid <=> L-Valine. L-Valine + 2-Oxoglutarate <=> 3-Methyl-2-oxobutanoic acid + L-Glutamate (R01214, EC 2.6.1.42). Catalysed by branched-chain amino acid aminotransferase: HUW51_07670, HUW51_13505, HUW51_20270.
6. New starting compound: 2-Oxobutanoate <=> (S)-2-Aceto-2-hydroxybutanoate. Pyruvate + 2-Oxobutanoate <=> (S)-2-Aceto-2-hydroxybutanoate + CO2 (R08648, EC 2.2.1.6). Catalysed by acetolactate synthase I/II/III large subunit: ilvB; acetolactate synthase I/III small subunit: ilvN.
7. (S)-2-Aceto-2-hydroxybutanoate <=> (R)-3-Hydroxy-3-methyl-2-oxopentanoate (R05069, EC 1.1.1.86). Catalysed by ketol-acid reductoisomerase: ilvC.
8. (R)-3-Hydroxy-3-methyl-2-oxopentanoate <=> (R)-2,3-Dihydroxy-3-methylpentanoate. (R)-2,3-Dihydroxy-3-methylpentanoate + NADP+ <=> (R)-3-Hydroxy-3-methyl-2-oxopentanoate + NADPH + H+ (R05068, EC 1.1.1.86). Catalysed by ketol-acid reductoisomerase: ilvC.
9. (R)-2,3-Dihydroxy-3-methylpentanoate <=> (S)-3-Methyl-2-oxopentanoic acid. (R)-2,3-Dihydroxy-3-methylpentanoate <=> (S)-3-Methyl-2-oxopentanoic acid + H2O (R05070, EC 4.2.1.9). Catalysed by dihydroxy-acid dehydratase: ilvD.
10. (S)-3-Methyl-2-oxopentanoic acid <=> L-Isoleucine. L-Isoleucine + 2-Oxoglutarate <=> (S)-3-Methyl-2-oxopentanoic acid + L-Glutamate (R02199, EC 2.6.1.42). Catalysed by branched-chain amino acid aminotransferase: HUW51_07670, HUW51_13505, HUW51_20270.

Histidine biosynthesis, PRPP => histidine (module M00026, complete in this genome)
1. 5-Phospho-alpha-D-ribose 1-diphosphate <=> 1-(5-Phospho-D-ribosyl)-ATP. 1-(5-Phospho-D-ribosyl)-ATP + Diphosphate <=> ATP + 5-Phospho-alpha-D-ribose 1-diphosphate (R01071, EC 2.4.2.17). Catalysed by ATP phosphoribosyltransferase: HUW51_20995.
2. 1-(5-Phospho-D-ribosyl)-ATP <=> Phosphoribosyl-AMP. 1-(5-Phospho-D-ribosyl)-ATP + H2O <=> Phosphoribosyl-AMP + Diphosphate (R04035, EC 3.6.1.31). Catalysed by phosphoribosyl-AMP cyclohydrolase / phosphoribosyl-ATP pyrophosphohydrolase: HUW51_21030.
3. Phosphoribosyl-AMP <=> 5-(5-Phospho-D-ribosylaminoformimino)-1-(5-phosphoribosyl)-imidazole-4-carboxamide. Phosphoribosyl-AMP + H2O <=> 5-(5-Phospho-D-ribosylaminoformimino)-1-(5-phosphoribosyl)-imidazole-4-carboxamide (R04037, EC 3.5.4.19). Catalysed by phosphoribosyl-AMP cyclohydrolase / phosphoribosyl-ATP pyrophosphohydrolase: HUW51_21030.
4. 5-(5-Phospho-D-ribosylaminoformimino)-1-(5-phosphoribosyl)-imidazole-4-carboxamide <=> N-(5'-Phospho-D-1'-ribulosylformimino)-5-amino-1-(5''-phospho-D-ribosyl)-4-imidazolecarboxamide (R04640, EC 5.3.1.16). Catalysed by phosphoribosylformimino-5-aminoimidazole carboxamide ribotide isomerase: hisA (HUW51_21020).
5. N-(5'-Phospho-D-1'-ribulosylformimino)-5-amino-1-(5''-phospho-D-ribosyl)-4-imidazolecarboxamide <=> D-erythro-1-(Imidazol-4-yl)glycerol 3-phosphate. N-(5'-Phospho-D-1'-ribulosylformimino)-5-amino-1-(5''-phospho-D-ribosyl)-4-imidazolecarboxamide + L-Glutamine <=> D-erythro-1-(Imidazol-4-yl)glycerol 3-phosphate + 1-(5'-Phosphoribosyl)-5-amino-4-imidazolecarboxamide + L-Glutamate (R04558, EC 4.3.2.10). Catalysed by imidazole glycerol-phosphate synthase subunit HisF: hisF (HUW51_21025); imidazole glycerol-phosphate synthase subunit HisH: hisH (HUW51_21015).
6. D-erythro-1-(Imidazol-4-yl)glycerol 3-phosphate <=> 3-(Imidazol-4-yl)-2-oxopropyl phosphate. D-erythro-1-(Imidazol-4-yl)glycerol 3-phosphate <=> 3-(Imidazol-4-yl)-2-oxopropyl phosphate + H2O (R03457, EC 4.2.1.19). Catalysed by imidazoleglycerol-phosphate dehydratase / histidinol-phosphatase: hisB (HUW51_21010).
7. 3-(Imidazol-4-yl)-2-oxopropyl phosphate <=> L-Histidinol phosphate. L-Histidinol phosphate + 2-Oxoglutarate <=> 3-(Imidazol-4-yl)-2-oxopropyl phosphate + L-Glutamate (R03243, EC 2.6.1.9). Catalysed by histidinol-phosphate aminotransferase: HUW51_09215, hisC (HUW51_21005).
8. L-Histidinol phosphate <=> L-Histidinol. L-Histidinol phosphate + H2O <=> L-Histidinol + Orthophosphate (R03013, EC 3.1.3.15). Catalysed by imidazoleglycerol-phosphate dehydratase / histidinol-phosphatase: hisB.
9. L-Histidinol <=> L-Histidinal. L-Histidinol + NAD+ <=> L-Histidinal + NADH + H+ (R03012, EC 1.1.1.23). Catalysed by histidinol dehydrogenase: hisD (HUW51_21000).
10. L-Histidinal <=> L-Histidine. L-Histidinal + H2O + NAD+ <=> L-Histidine + NADH + H+ (R01163, EC 1.1.1.23). Catalysed by histidinol dehydrogenase: hisD.

Heme biosynthesis, plants and bacteria, glutamate => heme (module M00121, complete in this genome)
1. L-Glutamate <=> L-Glutamyl-tRNA(Glu). tRNA(Glu) + L-Glutamate + ATP <=> L-Glutamyl-tRNA(Glu) + Diphosphate + AMP (R05578, EC 6.1.1.17). Catalysed by glutamyl-tRNA synthetase: HUW51_07475.
2. L-Glutamyl-tRNA(Glu) <=> (S)-4-Amino-5-oxopentanoate. L-Glutamyl-tRNA(Glu) + NADPH + H+ <=> (S)-4-Amino-5-oxopentanoate + tRNA(Glu) + NADP+ (R04109, EC 1.2.1.70). Catalysed by glutamyl-tRNA reductase: HUW51_04185, HUW51_13185.
3. (S)-4-Amino-5-oxopentanoate <=> 5-Aminolevulinate. 5-Aminolevulinate <=> (S)-4-Amino-5-oxopentanoate (R02272, EC 5.4.3.8). Catalysed by glutamate-1-semialdehyde 2,1-aminomutase: hemL (HUW51_16140).
4. 5-Aminolevulinate <=> Porphobilinogen. 2 5-Aminolevulinate <=> Porphobilinogen + 2 H2O (R00036, EC 4.2.1.24). Catalysed by porphobilinogen synthase: hemB (HUW51_04735).
5. Porphobilinogen <=> Hydroxymethylbilane. 4 Porphobilinogen + H2O <=> Hydroxymethylbilane + 4 Ammonia (R00084, EC 2.5.1.61). Catalysed by hydroxymethylbilane synthase: hemC (HUW51_12240).
6. Hydroxymethylbilane <=> Uroporphyrinogen III. Hydroxymethylbilane <=> Uroporphyrinogen III + H2O (R03165, EC 4.2.1.75). Catalysed by uroporphyrinogen-III synthase: HUW51_06665.
7. Uroporphyrinogen III <=> Coproporphyrinogen III. Uroporphyrinogen III <=> Coproporphyrinogen III + 4 CO2 (R03197, EC 4.1.1.37). Catalysed by uroporphyrinogen decarboxylase: hemE (HUW51_23560).
8. Coproporphyrinogen III <=> Protoporphyrinogen IX. Coproporphyrinogen III + Oxygen <=> Protoporphyrinogen IX + 2 CO2 + 2 H2O (R03220, EC 1.3.3.3). Catalysed by coproporphyrinogen III oxidase: hemF (HUW51_21590). Alternatively: Coproporphyrinogen III + 2 S-Adenosyl-L-methionine <=> Protoporphyrinogen IX + 2 CO2 + 2 L-Methionine + 2 5'-Deoxyadenosine (R06895, EC 1.3.98.3). Catalysed by oxygen-independent coproporphyrinogen III oxidase: hemN (HUW51_13290).
9. Protoporphyrinogen IX => Protoporphyrin. Protoporphyrinogen IX + 3 Acceptor <=> Protoporphyrin + 3 Reduced acceptor (R12605, EC 1.3.99.-). Catalysed by protoporphyrinogen IX oxidase: HUW51_22175.
10. Protoporphyrin <=> Heme. Protoporphyrin + Fe2+ <=> Heme + 2 H+ (R00310, EC 4.98.1.1). Catalysed by protoporphyrin/coproporphyrin ferrochelatase: hemH (HUW51_11290).

Lysine biosynthesis, DAP aminotransferase pathway, aspartate => lysine (module M00527, complete in this genome)
1. L-Aspartate <=> 4-Phospho-L-aspartate. ATP + L-Aspartate <=> ADP + 4-Phospho-L-aspartate (R00480, EC 2.7.2.4). Catalysed by aspartate kinase: HUW51_08325, HUW51_20095, HUW51_23970; bifunctional aspartokinase / homoserine dehydrogenase 1: thrA (HUW51_07100).
2. 4-Phospho-L-aspartate <=> L-Aspartate 4-semialdehyde. L-Aspartate 4-semialdehyde + Orthophosphate + NADP+ <=> 4-Phospho-L-aspartate + NADPH + H+ (R02291, EC 1.2.1.11). Catalysed by aspartate-semialdehyde dehydrogenase: HUW51_02735.
3. L-Aspartate 4-semialdehyde <=> (2S,4S)-4-Hydroxy-2,3,4,5-tetrahydrodipicolinate. L-Aspartate 4-semialdehyde + Pyruvate <=> (2S,4S)-4-Hydroxy-2,3,4,5-tetrahydrodipicolinate + H2O (R10147, EC 4.3.3.7). Catalysed by 4-hydroxy-tetrahydrodipicolinate synthase: HUW51_09865.
4. (2S,4S)-4-Hydroxy-2,3,4,5-tetrahydrodipicolinate <=> 2,3,4,5-Tetrahydrodipicolinate. 2,3,4,5-Tetrahydrodipicolinate + NAD+ + H2O <=> (2S,4S)-4-Hydroxy-2,3,4,5-tetrahydrodipicolinate + NADH + H+ (R04198, EC 1.17.1.8). Catalysed by 4-hydroxy-tetrahydrodipicolinate reductase: dapB (HUW51_21505). Alternatively: 2,3,4,5-Tetrahydrodipicolinate + NADP+ + H2O <=> (2S,4S)-4-Hydroxy-2,3,4,5-tetrahydrodipicolinate + NADPH + H+ (R04199, EC 1.17.1.8). Catalysed by 4-hydroxy-tetrahydrodipicolinate reductase: dapB.
5. 2,3,4,5-Tetrahydrodipicolinate <=> LL-2,6-Diaminoheptanedioate. LL-2,6-Diaminoheptanedioate + 2-Oxoglutarate <=> 2,3,4,5-Tetrahydrodipicolinate + L-Glutamate + H2O (R07613, EC 2.6.1.83). Catalysed by LL-diaminopimelate aminotransferase: HUW51_10375.
6. LL-2,6-Diaminoheptanedioate <=> meso-2,6-Diaminoheptanedioate (R02735, EC 5.1.1.7). Catalysed by diaminopimelate epimerase: HUW51_03140.
7. meso-2,6-Diaminoheptanedioate <=> L-Lysine. meso-2,6-Diaminoheptanedioate <=> L-Lysine + CO2 (R00451, EC 4.1.1.20). Catalysed by diaminopimelate decarboxylase: lysA (HUW51_23975).

Tryptophan biosynthesis, chorismate => tryptophan (module M00023, complete in this genome)
1. Chorismate <=> Anthranilate. Chorismate + Ammonia <=> Anthranilate + Pyruvate + H2O (R00985, EC 4.1.3.27). Catalysed by anthranilate synthase component I: HUW51_05185; anthranilate synthase component II: HUW51_05175. Alternatively: Chorismate + L-Glutamine <=> Anthranilate + Pyruvate + L-Glutamate (R00986, EC 4.1.3.27). Catalysed by anthranilate synthase component I: HUW51_05185; anthranilate synthase component II: HUW51_05175.
2. Anthranilate <=> N-(5-Phospho-D-ribosyl)anthranilate. N-(5-Phospho-D-ribosyl)anthranilate + Diphosphate <=> Anthranilate + 5-Phospho-alpha-D-ribose 1-diphosphate (R01073, EC 2.4.2.18). Catalysed by anthranilate phosphoribosyltransferase: trpD (HUW51_05170).
3. N-(5-Phospho-D-ribosyl)anthranilate <=> 1-(2-Carboxyphenylamino)-1-deoxy-D-ribulose 5-phosphate (R03509, EC 5.3.1.24). Catalysed by phosphoribosylanthranilate isomerase: HUW51_05160, HUW51_20960.
4. 1-(2-Carboxyphenylamino)-1-deoxy-D-ribulose 5-phosphate <=> Indoleglycerol phosphate. 1-(2-Carboxyphenylamino)-1-deoxy-D-ribulose 5-phosphate <=> Indoleglycerol phosphate + CO2 + H2O (R03508, EC 4.1.1.48). Catalysed by indole-3-glycerol phosphate synthase: trpC (HUW51_05165).
5. Indoleglycerol phosphate <=> L-Tryptophan. L-Serine + Indoleglycerol phosphate <=> L-Tryptophan + D-Glyceraldehyde 3-phosphate + H2O (R02722, EC 4.2.1.20). Catalysed by tryptophan synthase alpha chain: HUW51_05150; tryptophan synthase beta chain: trpB (HUW51_05155).

Threonine biosynthesis, aspartate => homoserine => threonine (module M00018, complete in this genome)
1. L-Aspartate <=> 4-Phospho-L-aspartate. Reaction R00480 (HUW51_08325, HUW51_20095, HUW51_23970, thrA), as in step 1 of module M00527.
2. 4-Phospho-L-aspartate <=> L-Aspartate 4-semialdehyde. Reaction R02291 (HUW51_02735), as in step 2 of module M00527.
3. L-Aspartate 4-semialdehyde <=> L-Homoserine. L-Homoserine + NAD+ <=> L-Aspartate 4-semialdehyde + NADH + H+ (R01773, EC 1.1.1.3). Catalysed by homoserine dehydrogenase: HUW51_09500; bifunctional aspartokinase / homoserine dehydrogenase 1: thrA. Alternatively: L-Homoserine + NADP+ <=> L-Aspartate 4-semialdehyde + NADPH + H+ (R01775, EC 1.1.1.3). Catalysed by homoserine dehydrogenase: HUW51_09500; bifunctional aspartokinase / homoserine dehydrogenase 1: thrA.
4. L-Homoserine <=> O-Phospho-L-homoserine. ATP + L-Homoserine <=> ADP + O-Phospho-L-homoserine (R01771, EC 2.7.1.39). Catalysed by homoserine kinase: HUW51_07105.
5. O-Phospho-L-homoserine <=> L-Threonine. O-Phospho-L-homoserine + H2O <=> L-Threonine + Orthophosphate (R01466, EC 4.2.3.1). Catalysed by threonine synthase: thrC (HUW51_07110).

Lycopene biosynthesis, geranylgeranyl-PP => lycopene (module M00097, complete in this genome)
1. Geranylgeranyl diphosphate <=> Prephytoene diphosphate. 2 Geranylgeranyl diphosphate <=> Diphosphate + Prephytoene diphosphate (R02065, EC 2.5.1.32). Catalysed by 15-cis-phytoene synthase: HUW51_16665.
2. Prephytoene diphosphate <=> 15-cis-Phytoene. Prephytoene diphosphate <=> Diphosphate + 15-cis-Phytoene (R04218, EC 2.5.1.32). Catalysed by 15-cis-phytoene synthase: HUW51_16665.
3. 15-cis-Phytoene <=> 15,9'-dicis-Phytofluene. Reaction R09653. No gene is listed for this step.
4. 15,9'-dicis-Phytofluene <=> 9,15,9'-tricis-zeta-Carotene. Reaction R09654. No gene is listed for this step.
5. 9,15,9'-tricis-zeta-Carotene <=> 9,9'-dicis-zeta-Carotene. Reaction R09655. No gene is listed for this step.
6. 9,9'-dicis-zeta-Carotene <=> 7,9,9'-tricis-Neurosporene. Reaction R09656. No gene is listed for this step.
7. 7,9,9'-tricis-Neurosporene <=> 7,9,7',9'-tetracis-Lycopene. Reaction R09658. No gene is listed for this step.
8. 7,9,7',9'-tetracis-Lycopene <=> Lycopene. Reaction R07512. No gene is listed for this step.
9. From the product of step 2: 15-cis-Phytoene <=> all-trans-Phytofluene. 15-cis-Phytoene + Acceptor <=> all-trans-Phytofluene + Reduced acceptor (R09692, EC 1.3.99.28, 1.3.99.29, 1.3.99.31). Catalysed by phytoene desaturase: crtI (HUW51_16660).
10. all-trans-Phytofluene <=> all-trans-zeta-Carotene. all-trans-Phytofluene + Acceptor <=> all-trans-zeta-Carotene + Reduced acceptor (R04787, EC 1.3.99.28, 1.3.99.29, 1.3.99.31). Catalysed by phytoene desaturase: crtI.
11. all-trans-zeta-Carotene <=> all-trans-Neurosporene. all-trans-zeta-Carotene + Reduced acceptor + Oxygen <=> all-trans-Neurosporene + 2 H2O + Acceptor (R04798, EC 1.3.99.26, 1.3.99.28, 1.3.99.31). Catalysed by phytoene desaturase: crtI.
12. all-trans-Neurosporene <=> Lycopene. all-trans-Neurosporene + Reduced acceptor + Oxygen <=> Lycopene + Acceptor + 2 H2O (R04800, EC 1.3.99.26, 1.3.99.31). Catalysed by phytoene desaturase: crtI.

Pantothenate biosynthesis, valine/L-aspartate => pantothenate (module M00119, complete in this genome)
1. L-Valine <=> 3-Methyl-2-oxobutanoic acid. Reaction R01214 (HUW51_07670, HUW51_13505, HUW51_20270), as in step 5 of module M00019.
2. 3-Methyl-2-oxobutanoic acid <=> 2-Dehydropantoate. 5,10-Methylenetetrahydrofolate + 3-Methyl-2-oxobutanoic acid + H2O <=> Tetrahydrofolate + 2-Dehydropantoate (R01226, EC 2.1.2.11). Catalysed by 3-methyl-2-oxobutanoate hydroxymethyltransferase: panB (HUW51_23590).
3. 2-Dehydropantoate <=> (R)-Pantoate. (R)-Pantoate + NADP+ <=> 2-Dehydropantoate + NADPH + H+ (R02472, EC 1.1.1.169). Catalysed by 2-dehydropantoate 2-reductase: HUW51_05455.
4. New starting compound: L-Aspartate <=> beta-Alanine. L-Aspartate <=> beta-Alanine + CO2 (R00489, EC 4.1.1.11). Catalysed by aspartate 1-decarboxylase: HUW51_07510.
5. (R)-Pantoate + beta-Alanine <=> Pantothenate. ATP + (R)-Pantoate + beta-Alanine <=> AMP + Diphosphate + Pantothenate (R02473, EC 6.3.2.1). Catalysed by pantoate--beta-alanine ligase: HUW51_07505.

Leucine biosynthesis, 2-oxoisovalerate => 2-oxoisocaproate (module M00432, complete in this genome)
1. 3-Methyl-2-oxobutanoic acid + Acetyl-CoA <=> alpha-Isopropylmalate. alpha-Isopropylmalate + CoA <=> Acetyl-CoA + 3-Methyl-2-oxobutanoic acid + H2O (R01213, EC 2.3.3.13). Catalysed by 2-isopropylmalate synthase: HUW51_07115.
2. alpha-Isopropylmalate <=> (2R,3S)-3-Isopropylmalate. alpha-Isopropylmalate <=> 2-Isopropylmaleate + H2O (R03968, EC 4.2.1.33). Catalysed by 3-isopropylmalate/(R)-2-methylmalate dehydratase large subunit: leuC (HUW51_07120); 3-isopropylmalate/(R)-2-methylmalate dehydratase small subunit: leuD (HUW51_07125). Then: (2R,3S)-3-Isopropylmalate <=> 2-Isopropylmaleate + H2O (R04001, EC 4.2.1.33). Catalysed by 3-isopropylmalate/(R)-2-methylmalate dehydratase large subunit: leuC; 3-isopropylmalate/(R)-2-methylmalate dehydratase small subunit: leuD.
3. (2R,3S)-3-Isopropylmalate => 4-Methyl-2-oxopentanoate. (2R,3S)-3-Isopropylmalate + NAD+ <=> (2S)-2-Isopropyl-3-oxosuccinate + NADH + H+ (R04426, EC 1.1.1.85). Catalysed by 3-isopropylmalate dehydrogenase: leuB (HUW51_07165). Then: 4-Methyl-2-oxopentanoate + CO2 <=> (2S)-2-Isopropyl-3-oxosuccinate (R01652). Non-enzymatic.

dTDP-L-Rha biosynthesis, Glc-1P => dTDP-L-Rha (module M00793, complete in this genome)
1. D-Glucose 1-phosphate <=> dTDP-glucose. dTTP + D-Glucose 1-phosphate <=> Diphosphate + dTDP-glucose (R02328, EC 2.7.7.24). Catalysed by glucose-1-phosphate thymidylyltransferase: HUW51_02780, rfbA (HUW51_22805).
2. dTDP-glucose <=> dTDP-4-oxo-6-deoxy-D-glucose. dTDP-glucose <=> dTDP-4-oxo-6-deoxy-D-glucose + H2O (R06513, EC 4.2.1.46). Catalysed by dTDP-glucose 4,6-dehydratase: HUW51_14135, rfbB (HUW51_22795).
3. dTDP-4-oxo-6-deoxy-D-glucose <=> dTDP-4-dehydro-beta-L-rhamnose (R06514, EC 5.1.3.13). Catalysed by dTDP-4-dehydrorhamnose 3,5-epimerase: rfbC (HUW51_02675).
4. dTDP-4-dehydro-beta-L-rhamnose <=> dTDP-L-rhamnose. dTDP-L-rhamnose + NADP+ <=> dTDP-4-dehydro-beta-L-rhamnose + NADPH + H+ (R02777, EC 1.1.1.133). Catalysed by dTDP-4-dehydrorhamnose reductase: HUW51_03160, HUW51_06050.

Astaxanthin biosynthesis, beta-carotene => astaxanthin (module M01044, complete in this genome)
1. beta-Carotene <=> Echinenone. beta-Carotene + 2 Reduced acceptor + 2 Oxygen <=> Echinenone + 2 Acceptor + 3 H2O (R05345, EC 1.14.99.63). Catalysed by beta-carotene/zeaxanthin 4-ketolase: HUW51_16685.
2. Echinenone <=> Canthaxanthin. Echinenone + 2 Reduced acceptor + 2 Oxygen <=> Canthaxanthin + 2 Acceptor + 3 H2O (R07563, EC 1.14.99.63). Catalysed by beta-carotene/zeaxanthin 4-ketolase: HUW51_16685.
3. Canthaxanthin <=> Phoenicoxanthin. Canthaxanthin + 2 Reduced ferredoxin + H+ + Oxygen <=> Phoenicoxanthin + 2 Oxidized ferredoxin + H2O (R07568, EC 1.14.15.24). Catalysed by beta-carotene 3-hydroxylase: HUW51_16645.
4. Phoenicoxanthin <=> Astaxanthin. Phoenicoxanthin + 2 Reduced ferredoxin + H+ + Oxygen <=> Astaxanthin + 2 Oxidized ferredoxin + H2O (R07572, EC 1.14.15.24). Catalysed by beta-carotene 3-hydroxylase: HUW51_16645.

Riboflavin biosynthesis, plants and bacteria, GTP => riboflavin/FMN/FAD (module M00125, partly present)
1. GTP <=> 2,5-Diamino-6-(5-phospho-D-ribosylamino)pyrimidin-4(3H)-one. GTP + 4 H2O <=> Formate + 2,5-Diamino-6-(5-phospho-D-ribosylamino)pyrimidin-4(3H)-one + 2 Orthophosphate (R00425, EC 3.5.4.25). Catalysed by 3,4-dihydroxy 2-butanone 4-phosphate synthase / GTP cyclohydrolase II: HUW51_23335.
2. 2,5-Diamino-6-(5-phospho-D-ribosylamino)pyrimidin-4(3H)-one <=> 5-Amino-6-(5'-phosphoribosylamino)uracil. 2,5-Diamino-6-(5-phospho-D-ribosylamino)pyrimidin-4(3H)-one + H2O <=> 5-Amino-6-(5'-phosphoribosylamino)uracil + Ammonia (R03459, EC 3.5.4.26). Catalysed by diaminohydroxyphosphoribosylaminopyrimidine deaminase / 5-amino-6-(5-phosphoribosylamino)uracil reductase: ribD (HUW51_22770).
3. 5-Amino-6-(5'-phosphoribosylamino)uracil <=> 5-Amino-6-(5'-phospho-D-ribitylamino)uracil. 5-Amino-6-(5'-phospho-D-ribitylamino)uracil + NADP+ <=> 5-Amino-6-(5'-phosphoribosylamino)uracil + NADPH + H+ (R03458, EC 1.1.1.193). Catalysed by diaminohydroxyphosphoribosylaminopyrimidine deaminase / 5-amino-6-(5-phosphoribosylamino)uracil reductase: ribD.
4. 5-Amino-6-(5'-phospho-D-ribitylamino)uracil <=> 5-Amino-6-(1-D-ribitylamino)uracil. Reaction R07280. No gene is listed for this step.
5. New starting compound: D-Ribulose 5-phosphate <=> L-3,4-Dihydroxybutan-2-one 4-phosphate. D-Ribulose 5-phosphate <=> L-3,4-Dihydroxybutan-2-one 4-phosphate + Formate (R07281, EC 4.1.99.12). Catalysed by 3,4-dihydroxy 2-butanone 4-phosphate synthase / GTP cyclohydrolase II: HUW51_23335.
6. 5-Amino-6-(1-D-ribitylamino)uracil + L-3,4-Dihydroxybutan-2-one 4-phosphate <=> 6,7-Dimethyl-8-(D-ribityl)lumazine. 5-Amino-6-(1-D-ribitylamino)uracil + L-3,4-Dihydroxybutan-2-one 4-phosphate <=> 6,7-Dimethyl-8-(D-ribityl)lumazine + 2 H2O + Orthophosphate (R04457, EC 2.5.1.78). Catalysed by 6,7-dimethyl-8-ribityllumazine synthase: HUW51_07355.
7. 6,7-Dimethyl-8-(D-ribityl)lumazine <=> Riboflavin. 2 6,7-Dimethyl-8-(D-ribityl)lumazine <=> Riboflavin + 5-Amino-6-(1-D-ribitylamino)uracil (R00066, EC 2.5.1.9). Catalysed by riboflavin synthase: HUW51_21625.
8. Riboflavin <=> FMN. ATP + Riboflavin <=> ADP + FMN (R00549, EC 2.7.1.26). Catalysed by riboflavin kinase / FMN adenylyltransferase: HUW51_20630.
9. FMN <=> FAD. ATP + FMN <=> Diphosphate + FAD (R00161, EC 2.7.7.2). Catalysed by riboflavin kinase / FMN adenylyltransferase: HUW51_20630.

Menaquinone biosynthesis, chorismate (+ polyprenyl-PP) => menaquinol (module M00116, partly present)
1. Chorismate <=> Isochorismate (R01717, EC 5.4.4.2). Catalysed by isochorismate synthase: HUW51_18000.
2. Isochorismate <=> 2-Succinyl-5-enolpyruvyl-6-hydroxy-3-cyclohexene-1-carboxylate. Isochorismate + 2-Oxoglutarate <=> 2-Succinyl-5-enolpyruvyl-6-hydroxy-3-cyclohexene-1-carboxylate + CO2 (R08165, EC 2.2.1.9). Catalysed by 2-succinyl-5-enolpyruvyl-6-hydroxy-3-cyclohexene-1-carboxylate synthase: menD (HUW51_17995).
3. 2-Succinyl-5-enolpyruvyl-6-hydroxy-3-cyclohexene-1-carboxylate <=> (1R,6R)-6-Hydroxy-2-succinylcyclohexa-2,4-diene-1-carboxylate. Reaction R08166. No gene is listed for this step.
4. (1R,6R)-6-Hydroxy-2-succinylcyclohexa-2,4-diene-1-carboxylate <=> 2-Succinylbenzoate. 2-Succinylbenzoate + H2O <=> (1R,6R)-6-Hydroxy-2-succinylcyclohexa-2,4-diene-1-carboxylate (R04031, EC 4.2.1.113). Catalysed by o-succinylbenzoate synthase: HUW51_18220.
5. 2-Succinylbenzoate <=> 2-Succinylbenzoyl-CoA. ATP + 2-Succinylbenzoate + CoA <=> AMP + Diphosphate + 2-Succinylbenzoyl-CoA (R04030, EC 6.2.1.26). Catalysed by o-succinylbenzoate---CoA ligase: HUW51_17975.
6. 2-Succinylbenzoyl-CoA <=> 1,4-Dihydroxy-2-naphthoyl-CoA. 2-Succinylbenzoyl-CoA <=> 1,4-Dihydroxy-2-naphthoyl-CoA + H2O (R07263, EC 4.1.3.36). Catalysed by naphthoate synthase: menB (HUW51_17980).
7. 1,4-Dihydroxy-2-naphthoyl-CoA <=> 1,4-Dihydroxy-2-naphthoate. 1,4-Dihydroxy-2-naphthoyl-CoA + H2O <=> 1,4-Dihydroxy-2-naphthoate + CoA (R07262, EC 3.1.2.28). Catalysed by 1,4-dihydroxy-2-naphthoyl-CoA hydrolase: HUW51_18005.
8. 1,4-Dihydroxy-2-naphthoate + all-trans-Polyprenyl diphosphate <=> Demethylmenaquinol. all-trans-Polyprenyl diphosphate + 1,4-Dihydroxy-2-naphthoate <=> Demethylmenaquinol + Diphosphate + CO2 (R10757, EC 2.5.1.74). Catalysed by 1,4-dihydroxy-2-naphthoate polyprenyltransferase: HUW51_18535.
9. Demethylmenaquinol <=> Menaquinol. Demethylmenaquinol + S-Adenosyl-L-methionine <=> Menaquinol + S-Adenosyl-L-homocysteine (R09736, EC 2.1.1.163). Catalysed by demethylmenaquinone methyltransferase / 2-methoxy-6-polyprenyl-1,4-benzoquinol methylase: ubiE (HUW51_20120).

C5 isoprenoid biosynthesis, non-mevalonate pathway (module M00096, partly present)
1. D-Glyceraldehyde 3-phosphate + Pyruvate <=> 1-Deoxy-D-xylulose 5-phosphate. Pyruvate + D-Glyceraldehyde 3-phosphate <=> 1-Deoxy-D-xylulose 5-phosphate + CO2 (R05636, EC 2.2.1.7). Catalysed by 1-deoxy-D-xylulose-5-phosphate synthase: HUW51_02750.
2. 1-Deoxy-D-xylulose 5-phosphate <=> 2-C-Methyl-D-erythritol 4-phosphate. 2-C-Methyl-D-erythritol 4-phosphate + NADP+ <=> 1-Deoxy-D-xylulose 5-phosphate + NADPH + H+ (R05688, EC 1.1.1.267). Catalysed by 1-deoxy-D-xylulose-5-phosphate reductoisomerase: HUW51_03765.
3. 2-C-Methyl-D-erythritol 4-phosphate <=> 4-(Cytidine 5'-diphospho)-2-C-methyl-D-erythritol. 2-C-Methyl-D-erythritol 4-phosphate + CTP <=> 4-(Cytidine 5'-diphospho)-2-C-methyl-D-erythritol + Diphosphate (R05633, EC 2.7.7.60). Catalysed by 2-C-methyl-D-erythritol 4-phosphate cytidylyltransferase: HUW51_02415.
4. 4-(Cytidine 5'-diphospho)-2-C-methyl-D-erythritol <=> 2-Phospho-4-(cytidine 5'-diphospho)-2-C-methyl-D-erythritol. 4-(Cytidine 5'-diphospho)-2-C-methyl-D-erythritol + ATP <=> 2-Phospho-4-(cytidine 5'-diphospho)-2-C-methyl-D-erythritol + ADP (R05634, EC 2.7.1.148). Catalysed by 4-diphosphocytidyl-2-C-methyl-D-erythritol kinase: HUW51_12185.
5. 2-Phospho-4-(cytidine 5'-diphospho)-2-C-methyl-D-erythritol <=> 2-C-Methyl-D-erythritol 2,4-cyclodiphosphate. 2-Phospho-4-(cytidine 5'-diphospho)-2-C-methyl-D-erythritol <=> 2-C-Methyl-D-erythritol 2,4-cyclodiphosphate + CMP (R05637, EC 4.6.1.12). Catalysed by 2-C-methyl-D-erythritol 2,4-cyclodiphosphate synthase: HUW51_11070.
6. 2-C-Methyl-D-erythritol 2,4-cyclodiphosphate <=> 1-Hydroxy-2-methyl-2-butenyl 4-diphosphate. 2-C-Methyl-D-erythritol 2,4-cyclodiphosphate + 2 Reduced ferredoxin <=> 1-Hydroxy-2-methyl-2-butenyl 4-diphosphate + H2O + 2 Oxidized ferredoxin (R08689, EC 1.17.7.1). Catalysed by (E)-4-hydroxy-3-methylbut-2-enyl-diphosphate synthase: ispG (HUW51_21815). Alternatively: 1-Hydroxy-2-methyl-2-butenyl 4-diphosphate + H2O + Oxidized flavodoxin <=> 2-C-Methyl-D-erythritol 2,4-cyclodiphosphate + Reduced flavodoxin (R10859, EC 1.17.7.3). Catalysed by (E)-4-hydroxy-3-methylbut-2-enyl-diphosphate synthase: ispG.
7. 1-Hydroxy-2-methyl-2-butenyl 4-diphosphate <=> Isopentenyl diphosphate. 1-Hydroxy-2-methyl-2-butenyl 4-diphosphate + 2 Reduced ferredoxin + 2 H+ <=> Isopentenyl diphosphate + 2 Oxidized ferredoxin + H2O (R05884, EC 1.17.7.4). Catalysed by 4-hydroxy-3-methylbut-2-en-1-yl diphosphate reductase: HUW51_14440, HUW51_16680.
8. Isopentenyl diphosphate <=> Dimethylallyl diphosphate. Reaction R01123. No gene is listed for this step.
